AGORA2 Streptococcus mutans B: Flavonoid, isoflavonoid, and polyphenol metabolism
Organism: Streptococcus mutans B
15 reactions and 11 genes.

1. S-Adenosyl-L-methionine:zymosterol C-methyltransferase
   S-Adenosyl-L-methionine + zymosterol <-> S-Adenosyl-L-homocysteine + Fecosterol + proton  (cytosol)
   Genes: SMU95_RS07590 or WP_002281115.1

2. S-Adenosyl-L-methionine: Cycloartenol Methyltransferase
   S-Adenosyl-L-methionine + Cycloartenol <-> 24-Methylenecycloartanol + S-Adenosyl-L-homocysteine + proton  (cytosol)
   Genes: WP_002281115.1 or SMU95_RS07590

3. hydroxycinnamoyl-CoA:anthocyanidin 3,5-diglucoside 5-O-glucoside-6-O-hydroxycinnamoyltransferase
   Caffeoyl-CoA + Pelargonidin 3,5-di-beta-D-glucoside <-> Coenzyme A + proton + Pelargonidin 3-glucoside 5-caffeoylglucoside  (cytosol)
   Genes: SMU95_RS00765

4. hydroxycinnamoyl-CoA:anthocyanidin 3,5-diglucoside 5-O-glucoside-6-O-hydroxycinnamoyltransferase
   Caffeoyl-CoA + Delphinidin 3,5-diglucoside <-> Coenzyme A + Delphinidin 3-glucoside 5-caffoyl-glucoside + proton  (cytosol)
   Genes: SMU95_RS00765

5. hydroxycinnamoyl-CoA:anthocyanidin 3,5-diglucoside 5-O-glucoside-6-O-hydroxycinnamoyltransferase
   4-coumaroyl-CoA(4-) + Pelargonidin 3,5-di-beta-D-glucoside <-> Pelargonidin 3-O-beta-D-glucoside 5-O-(6-coumaroyl-beta-D-glucoside) + Coenzyme A  (cytosol)
   Genes: SMU95_RS00765

6. hydroxycinnamoyl-CoA:anthocyanidin 3,5-diglucoside 5-O-glucoside-6-O-hydroxycinnamoyltransferase
   4-coumaroyl-CoA(4-) + Delphinidin 3,5-diglucoside <-> Delphinidin 3-O-beta-D-glucoside 5-O-(6-coumaroyl-beta-D-glucoside) + Coenzyme A  (cytosol)
   Genes: SMU95_RS00765

7. hydroxycinnamoyl-CoA:anthocyanidin 3,5-diglucoside 5-O-glucoside-6-O-hydroxycinnamoyltransferase
   Caffeoyl-CoA + Cyanin <-> Cyanidin 3-glucoside 5-caffeoylglucoside + Coenzyme A + proton  (cytosol)
   Genes: SMU95_RS00765

8. hydroxycinnamoyl-CoA:anthocyanidin 3,5-diglucoside 5-O-glucoside-6-O-hydroxycinnamoyltransferase
   4-coumaroyl-CoA(4-) + Cyanin <-> Cyanidin 3-O-beta-D-glucoside 5-O-(6-coumaroyl-beta-D-glucoside) + Coenzyme A  (cytosol)
   Genes: SMU95_RS00765

9. (R)-mandelate:NAD+ 2-oxidoreductase
   Nicotinamide adenine dinucleotide + (R)-Mandelate <-> Benzoylformate + proton + Nicotinamide adenine dinucleotide - reduced  (cytosol)
   Genes: SMU95_RS07395 or WP_002305228.1

10. (R)-(+)-Citronellal:NAD+ Oxidoreductase
   Water + Nicotinamide adenine dinucleotide + (R)-(+)-Citronellal <-> Citronellate + 2 proton + Nicotinamide adenine dinucleotide - reduced  (cytosol)
   Genes: WP_002305228.1 or SMU95_RS07395

11. (S)-(-)-Citronellal:NAD+ Oxidoreductase
   Water + Nicotinamide adenine dinucleotide + (S)-3,7-Dimethyloct-6-enal <-> Citronellate + 2 proton + Nicotinamide adenine dinucleotide - reduced  (cytosol)
   Genes: WP_002305228.1 or SMU95_RS07395

12. thiomorpholine-3-carboxylate:NADP+ 5,6-oxidoreductase
   Nicotinamide adenine dinucleotide phosphate + Thiomorpholine 3-carboxylate <-> 3,4-Dehydrothiomorpholine-3-carboxylate + proton + Nicotinamide adenine dinucleotide phosphate - reduced  (cytosol)
   Genes: WP_002277547.1 or I6L88_RS03975 or WP_002276994.1

13. thiomorpholine-3-carboxylate:NAD+ 5,6-oxidoreductase
   Nicotinamide adenine dinucleotide + Thiomorpholine 3-carboxylate <-> 3,4-Dehydrothiomorpholine-3-carboxylate + proton + Nicotinamide adenine dinucleotide - reduced  (cytosol)
   Genes: WP_002277547.1 or I6L88_RS03975 or WP_002276994.1

14. violaxanthin-neoxanthin isomerase (epoxide-opening)
   Violaxanthin <-> Neoxanthin  (cytosol)
   Genes: WP_002273882.1 or SMU95_RS01300 or WP_002266085.1

15. violaxanthin-neoxanthin isomerase (epoxide-opening)
   9-cis-Neoxanthin <-> 9-cis-Violaxanthin  (cytosol)
   Genes: SMU95_RS01300 or WP_002266085.1 or WP_002273882.1